Vitamin A Metabolism in Bacteroides thetaiotaomicron VPI-5482
Subsystem of modelJoint_HS_ALL_c400 (opencobra/cobratoolbox), a genome-scale metabolic model of Bacteroides thetaiotaomicron VPI-5482. It holds 35 reactions and 16 genes.

reaction | equation | compartment | EC | gene rule | PMID
BCDO | HSo2 + HScaro → 2 HSretinal | cytosol | - | 53630.1 | -
RADH | HSh2o + HSnad + HSretinal → 2 HSh + HSnadh + HSretn | cytosol | - | - | -
RAHY | HSo2 + HSh + HSnadph + HSretn → HSh2o + HSnadp + HShretn | cytosol | - | - | -
RADH2 | HSh2o + HSnadp + HSretinal → 2 HSh + HSnadph + HSretn | cytosol | - | - | -
RDH1 | HSnad + HSretinol ⇌ HSh + HSnadh + HSretinal | cytosol | - | (5959.1) or (8608.1) | -
RDH2 | HSnad + HSretinol_9_cis ⇌ HSh + HSnadh + HSretinal_cis_9 | cytosol | - | 5959.1 | -
RDH3 | HSnad + HSretinol_cis_11 ⇌ HSh + HSnadh + HSretinal_11_cis | cytosol | - | 5959.1 | -
RDH4 | HSnad + HSretinol_cis_13 ⇌ HSh + HSnadh + HSretinal_cis_13 | cytosol | - | 5959.1 | -
RADH3 | HSh2o + HSnad + HSretinal_cis_13 → 2 HSh + HSnadh + HS13_cis_retn | cytosol | - | - | -
ORETNF2 | HSo2 + 2 HS13_cis_retn → 2 HS13_cis_oretn | cytosol | - | - | -
RAI4 | HSoretn ⇌ HS13_cis_oretn | cytosol | - | - | -
RAI3 | HSretn ⇌ HS13_cis_retn | cytosol | - | (2944.1) or (2944.2) | -
RADH4 | HSh2o + HSnadp + HSretinal_cis_13 → 2 HSh + HSnadph + HS13_cis_retn | cytosol | - | - | -
RAI1 | HSretinal ⇌ HSretinal_11_cis | cytosol | - | - | -
RAI2 | HSretinal ⇌ HSretinal_cis_9 | cytosol | - | - | -
ORETNF | HSo2 + 2 HSretn → 2 HSoretn | cytosol | - | - | -
RETNCOA | HSatp + HScoa + HSretn → HSamp + HSppi + HSretncoa | cytosol | - | - | -
RETH | HSh2o + HSretfa → HSh + HSRtotal2 + HSretinol | cytosol | - | 8228.1 | -
LRAT | HSpchol_hs + HSretinol → HSlpchol_hs + HSretfa | cytosol | - | 9227.1 | -
RDH1a | HSnadp + HSretinol → HSh + HSnadph + HSretinal | cytosol | - | (157506.1) or (112724.1) or (145226.1) or (51109.1) or (195814.1) or (57665.1) or (50700.1) | -
RETFA | HSRtotal2coa + HSretinol → HScoa + HSretfa | cytosol | - | - | -
RETI1 | HSretinol ⇌ HSretinol_cis_11 | cytosol | - | - | -
LRAT1 | HSpchol_hs + HSretinol_cis_11 → HSlpchol_hs + HS11_cis_retfa | cytosol | - | - | -
RETH2 | HSh2o + HS11_cis_retfa → HSh + HSRtotal2 + HSretinol_cis_11 | cytosol | - | - | -
RDH3a | HSnadp + HSretinol_cis_11 → HSh + HSnadph + HSretinal_11_cis | cytosol | - | (112724.1) or (145226.1) or (51109.1) or (57665.1) or (195814.1) | -
RETI2 | HSretinol ⇌ HSretinol_9_cis | cytosol | - | - | -
LRAT2 | HSpchol_hs + HSretinol_9_cis → HSlpchol_hs + HS9_cis_retfa | cytosol | - | - | -
RETH1 | HSh2o + HS9_cis_retfa → HSh + HSRtotal2 + HSretinol_9_cis | cytosol | - | - | -
RDH2a | HSnadp + HSretinol_9_cis → HSh + HSnadph + HSretinal_cis_9 | cytosol | - | (195814.1) or (112724.1) or (145226.1) or (51109.1) or (57665.1) or (50700.1) | -
RETI3 | HSretinol ⇌ HSretinol_cis_13 | cytosol | - | - | -
RETH1e | HSh2o + HS9_cis_retfa → HSh + HSRtotal2 + HSretinol_9_cis | extracellular space | - | - | -
RETH2e | HSh2o + HS11_cis_retfa → HSh + HSRtotal2 + HSretinol_cis_11 | extracellular space | - | - | -
RETHe | HSh2o + HSretfa → HSh + HSRtotal2 + HSretinol | extracellular space | - | - | -
UGT1A5r | HSretn + HSudpglcur → HSudp + HSretnglc | endoplasmic reticulum | - | (54575.1) or (54576.1) | -
UGT1A5r2 | HS13_cis_retn + HSudpglcur → HSudp + HS13_cis_retnglc | endoplasmic reticulum | - | (54576.1) or (54575.1) | -